phospholipases in Caenorhabditis elegans
Subsystem of kaleta_new (LewisLabUCSD/celegans_reconciliation), a genome-scale metabolic model of Caenorhabditis elegans. It holds 7 reactions and 18 genes.

reaction | equation | compartment | EC | gene rule | PMID
Phospholipase A1 | H2O + Phosphatidylcholine -> 1-lysophosphatidylcholine + R total | cytosol | 3.1.1.32 | - | -
Phospholipase C | H2O + Phosphatidylcholine -> Choline phosphate + 1,2-diacylglycerol | mitochondrion | 3.1.4.3 | plc-3 | 19923421, 19730689, 15194811, 16186564, 18369461
Phospholipase C | H2O + Phosphatidylcholine -> Choline phosphate + 1,2-diacylglycerol | nucleus | 3.1.4.3 | (plc-1) or (plc-2) or (plc-4) or (plc-3) | 15958491, 19747540, 19923421, 19730689, 15194811, 16186564, 18369461
Phospholipase C | H2O + Phosphatidylcholine -> Choline phosphate + 1,2-diacylglycerol | cytosol | 3.1.4.3 | (plc-2) or (plc-4) | 15958491, 19747540
Phospholipase A2 | H2O + Phosphatidylcholine -> 1-acyl-2-lyso-glycerophosphocholine + R total | cytosol | 3.1.1.4 | (ipla-3) or (plag-15) or (H23N18.5) or (B0478.3) or (C31H1.5) or (Y69A2AL.2) or (T21D12.7) or (F44B9.10) or (C07E3.9) or (F35C11.5) or (F28A10.7) or (C03H5.4) or (Y52B11A.8) | -
Phospholipase D | H2O + Phosphatidylcholine -> Choline + 1,2-diacyl-sn-glycerol-3-phosphate | nucleus | 3.1.4.4 | pld-1 | -
Phospholipase D | H2O + Phosphatidylcholine -> Choline + 1,2-diacyl-sn-glycerol-3-phosphate | cytosol | 3.1.4.4 | pld-1 | -